One subsystem of CP061335 (sDiegoMart/coralme), a genome-scale metabolic model of an organism or community that the file does not name: 3 reactions and 8 genes.
The model file names no subsystems; reactions are grouped by the subsystem or pathway that their identifiers have in BiGG, VMH, KEGG or MetaCyc, so a group may be only a fragment of its pathway.

- Hydrogen peroxide + Reduced thioredoxin -> 2 H2O + Oxidized thioredoxin in the cytosol. Hydrogen peroxide reductase (thioredoxin) (EC 1.11.1.15, 1.11.1.16), encoded by (G_PA14_51290 or G_PA14_18690 or G_PA14_01710 or G_PA14_18690 or G_PA14_31810) and (G_PA14_69200 or G_PA14_11340). MetaNetX MNXR104815.
- Phosphate + N Ribosylnicotinamide <-> H+ + Nicotinamide + Alpha-D-Ribose 1-phosphate in the cytosol. Purine-nucleoside phosphorylase (EC 3.2.2.1), encoded by G_PA14_01760.
- 3 H2O + 2-Amino-4-hydroxy-6-(erythro-1,2,3-trihydroxypropyl)dihydropteridine triphosphate -> 3 Phosphate + 2 H+ + Dihydroneopterin in the cytosol. Alkaline phosphatase (Dihydroneopterin) (EC 3.1.3.1), encoded by G_PA14_13330.

Genes: G_PA14_51290, G_PA14_18690, G_PA14_01710, G_PA14_31810, G_PA14_69200, G_PA14_11340, G_PA14_01760, G_PA14_13330

Subsystem: Cofactor and Prosthetic Group Metabolism